Path2Models BMID000000141942: Peptidoglycan biosynthesis
Organism: Xanthomonas campestris pv. campestris (strain 8004)
14 reactions and 23 genes.
The model assigns no subsystems; reactions are grouped by the KEGG pathway of their KEGG reaction, so a group may be only a fragment of its pathway. Arrows are two-way because the pipeline did not curate directions.

1. UDP-N-acetylmuramoyl-L-alanyl-D-glutamyl-meso-2,6-diaminoheptanedioate:D-alanyl-D-alanine ligase(ADP-forming) (MNXR5251_i), EC 6.3.2.10, 6.3.2.15
   H(+) + UDP-N-acetylmuramoyl-L-alanyl-D-glutamyl-6-carboxy-L-lysyl-D-alanyl-D-alanine + ADP + phosphate <-> UDP-N-acetylmuramoyl-L-alanyl-D-gamma-glutamyl-meso-2,6-diaminoheptanedioate(4-) + ATP + D-alanyl-D-alanine  (intracellular)
   Genes: XC_3513 or MetaCyc_GCQG_3540_MONOMER

2. D-alanine:D-alanine ligase (ADP-forming) (MNXR614_i), EC 6.3.2.4
   H(+) + D-alanyl-D-alanine + ADP + phosphate <-> 2 D-alanine zwitterion + ATP  (intracellular)
   Genes: XC_0232 or XC_3508 or MetaCyc_GCQG_229_MONOMER or MetaCyc_GCQG_3535_MONOMER

3. UDP-N-acetylmuramoyl-L-alanyl-D-glutamyl-L-lysine:alanyl-D-alanine ligase (ADP-forming) (MNXR56012_i), EC 6.3.2.10
   H(+) + ADP + UDP-N-acetyl-alpha-D-muramoyl-L-alanyl-gamma-D-glutamyl-L-lysyl-D-alanyl-D-alanine + phosphate <-> ATP + D-alanyl-D-alanine + UDP-N-acetylmuramoyl-L-alanyl-D-gamma-glutamyl-L-lysine(3-)  (intracellular)
   Genes: XC_3513

4. UDP-N-acetylmuramoyl-L-alanyl-D-glutamate:(L)-meso-2,6-diaminoheptanedioate gamma-ligase (ADP-forming) (MNXR5186_i), EC 6.3.2.13
   H(+) + UDP-N-acetylmuramoyl-L-alanyl-D-gamma-glutamyl-meso-2,6-diaminoheptanedioate(4-) + ADP + phosphate <-> ATP + meso-2,6-diaminopimelic acid dizwitterion + UDP-N-acetylmuramoyl-L-alanyl-D-glutamate(4-)  (intracellular)
   Genes: XC_3514 or MetaCyc_GCQG_3541_MONOMER

5. UDP-N-acetylmuramoyl-L-alanine:D-glutamate ligase(ADP-forming) (MNXR5205_i), EC 6.3.2.9
   H(+) + ADP + phosphate + UDP-N-acetylmuramoyl-L-alanyl-D-glutamate(4-) <-> UDP-N-acetylmuramoyl-L-alaninate(3-) + ATP + D-glutamate  (intracellular)
   Genes: XC_1375 or MetaCyc_GCQG_1374_MONOMER

6. UDP-N-acetylmuramate:L-alanine ligase (ADP-forming) (MNXR55986_i), EC 6.3.2.8
   H(+) + UDP-N-acetylmuramoyl-L-alaninate(3-) + ADP + phosphate <-> ATP + L-alanine zwitterion + UDP-N-acetyl-alpha-D-muramate  (intracellular)
   Genes: XC_3509 or MetaCyc_GCQG_872_MONOMER or MetaCyc_GCQG_3536_MONOMER

7. UDP-N-acetylmuramate:NADP+ oxidoreductase (MNXR56251_i), EC 1.1.1.158
   H(+) + NADH(2-) + UDP-N-acetyl-3-O-(1-carboxylatovinyl)-alpha-D-glucosamine <-> UDP-N-acetyl-alpha-D-muramate + NAD(+)  (intracellular)
   Genes: XC_2449

8. UDP-N-acetylmuramate:NADP+ oxidoreductase (MNXR55988_i), EC 1.1.1.158
   H(+) + UDP-N-acetyl-3-O-(1-carboxylatovinyl)-alpha-D-glucosamine + NADPH <-> NADP(+) + UDP-N-acetyl-alpha-D-muramate  (intracellular)
   Genes: XC_2449 or MetaCyc_GCQG_2456_MONOMER

9. undecaprenyl-diphosphate phosphohydrolase (MNXR56541_i), EC 3.6.1.27
   H2O + Undecaprenyl diphosphate <-> H(+) + ditrans,octacis-undecaprenyl phosphate + phosphate  (intracellular)
   Genes: XC_0193 or MetaCyc_GCQG_190_MONOMER

10. UDPMurAc(oyl-L-Ala-D-gamma-Glu-L-Lys-D-Ala-D-Ala):undecaprenyl-phosphate phospho-N-acetylmuramoyl-pentapeptide-transferase (MNXR59903_i), EC 2.7.8.13
   undecaprenyldiphosphonato-N-acetylmuramoyl-L-alanyl-D-gamma-glutamyl-L-lysyl-D-alanyl-D-alanine + UMP(2-) <-> UDP-N-acetyl-alpha-D-muramoyl-L-alanyl-gamma-D-glutamyl-L-lysyl-D-alanyl-D-alanine + ditrans,octacis-undecaprenyl phosphate  (intracellular)
   Genes: XC_3512

11. UDP-N-acetylmuramoyl-L-alanyl-gamma-D-glutamyl-meso-2,6-diaminopimeloyl-D-alanyl-D-alanine:undecaprenyl-phosphate phospho-N-acetylmuramoyl-pentapeptide-transferase (MNXR36199_i), EC 2.7.8.13
   UDP-N-acetylmuramoyl-L-alanyl-D-glutamyl-6-carboxy-L-lysyl-D-alanyl-D-alanine + ditrans,octacis-undecaprenyl phosphate <-> N-acetylmuramoyl-L-alanyl-D-glutamyl-meso-2,6-diaminopimelyl-D-alanyl-D-alanine-diphosphoundecaprenol + UMP(2-)  (intracellular)
   Genes: XC_3512 or MetaCyc_GCQG_3539_MONOMER

12. UDP-N-acetyl-D-glucosamine:undecaprenyl-diphospho-N-acetylmuramoyl-L-alanyl-gamma-D-glutamyl-meso-2,6-diaminopimeloyl-D-alanyl-D-alanine 4-beta-N-acetylglucosaminlytransferase (MNXR55985_i), EC 2.4.1.227
   H(+) + N-acetylmuramoyl-L-alanyl-D-glutamyl-meso-2,6-diaminopimelyl-D-alanyl-D-alanine-diphosphoundecaprenyl-N-acetylglucosamine + UDP <-> N-acetylmuramoyl-L-alanyl-D-glutamyl-meso-2,6-diaminopimelyl-D-alanyl-D-alanine-diphosphoundecaprenol + UDP-N-acetyl-alpha-D-glucosamine(2-)  (intracellular)
   Genes: XC_3510 or MetaCyc_GCQG_3537_MONOMER

13. Phosphoenolpyruvate:UDP-N-acetyl-D-glucosamine 1-carboxyvinyl-transferase (MNXR55980_i), EC 2.5.1.7
   UDP-N-acetyl-alpha-D-glucosamine(2-) + phosphoenolpyruvate <-> UDP-N-acetyl-3-O-(1-carboxylatovinyl)-alpha-D-glucosamine + phosphate  (intracellular)
   Genes: XC_1318 or MetaCyc_GCQG_1317_MONOMER

14. UDP-N-acetyl-D-glucosamine:N-acetyl-alpha-D-muramyl(oyl-L-Ala-gamma-D-Glu-L-Lys-D-Ala-D-Ala)-diphosphoundecaprenol 4-beta-N-acetylglucosaminlytransferase (MNXR55984_i), EC 2.4.1.227
   H(+) + undecaprenyldiphosphonato-N-acetyl-(N-acetylglucosaminyl)muramoyl-L-alanyl-gamma-D-glutamyl-L-lysyl-D-alanyl-D-alanine + UDP <-> undecaprenyldiphosphonato-N-acetylmuramoyl-L-alanyl-D-gamma-glutamyl-L-lysyl-D-alanyl-D-alanine + UDP-N-acetyl-alpha-D-glucosamine(2-)  (intracellular)
   Genes: XC_3510 or MetaCyc_GCQG_3537_MONOMER

Genes: XC_3513, MetaCyc_GCQG_3540_MONOMER, XC_3514, MetaCyc_GCQG_3541_MONOMER, XC_3509, MetaCyc_GCQG_872_MONOMER, MetaCyc_GCQG_3536_MONOMER, XC_1375, MetaCyc_GCQG_1374_MONOMER, XC_0232, XC_3508, MetaCyc_GCQG_229_MONOMER, MetaCyc_GCQG_3535_MONOMER, XC_1318, MetaCyc_GCQG_1317_MONOMER, XC_2449, MetaCyc_GCQG_2456_MONOMER, XC_0193, MetaCyc_GCQG_190_MONOMER, XC_3510, MetaCyc_GCQG_3537_MONOMER, XC_3512, MetaCyc_GCQG_3539_MONOMER